Cardiolipin Biosynthesis CL(14:0/15:0/i-16:0/19:0) (PW201261)

Organism: Homo sapiens
Category: Metabolic

Description
Cardiolipin (CL) is an important component of the inner mitochondrial membrane where it constitutes about 20% of the total lipid composition. It is essential for the optimal function of numerous enzymes that are involved in mitochondrial energy metabolism (Wikipedia). Cardiolipin biosynthesis occurs mainly in the mitochondria, but there also exists an alternative synthesis route for CDP-diacylglycerol that takes place in the endoplasmic reticulum. This second route may supplement this pathway. All membrane-localized enzymes are coloured dark green in the image. First, dihydroxyacetone phosphate (or glycerone phosphate) from glycolysis is used by the cytosolic enzyme glycerol-3-phosphate dehydrogenase [NAD(+)] to synthesize sn-glycerol 3-phosphate. Second, the mitochondrial outer membrane enzyme glycerol-3-phosphate acyltransferase esterifies an acyl-group to the sn-1 position of sn-glycerol 3-phosphate to form 1-acyl-sn-glycerol 3-phosphate (lysophosphatidic acid or LPA). Third, the enzyme 1-acyl-sn-glycerol-3-phosphate acyltransferase converts LPA into phosphatidic acid (PA or 1,2-diacyl-sn-glycerol 3-phosphate) by esterifying an acyl-group to the sn-2 position of the glycerol backbone. PA is then transferred to the inner mitochondrial membrane to continue cardiolipin synthesis. Fourth, magnesium-dependent phosphatidate cytidylyltransferase catalyzes the conversion of PA into CDP-diacylglycerol. Fifth, CDP-diacylglycerol--glycerol-3-phosphate 3-phosphatidyltransferase synthesizes phosphatidylglycerophosphate (PGP). Sixth, phosphatidylglycerophosphatase and protein-tyrosine phosphatase dephosphorylates PGP to form phosphatidylglycerol (PG). Last, cardiolipin synthase catalyzes the synthesis of cardiolipin by transferring a phosphatidyl group from a second CDP-diacylglycerol to PG. It requires a divalent metal cation cofactor.

References
PMID 16678169, PMID 21173190, PMID 22409430, PMID 16460752